Pathway: Ubiquinone and other terpenoid-quinone biosynthesis - Chitinophaga sp. 180180018-2
KEGG pathway chii00130
Organism: Chitinophaga sp. 180180018-2 (Prokaryotes > Bacteria > Bacteroidota > Chitinophaga)
Genes are placed on KEGG's reference pathway by orthology. The organism may not use every step.
Only part of this genome's gene assignments is listed here.
Class: Metabolism > Metabolism of cofactors and vitamins

Reactions:
- 4-Hydroxy-3-polyprenylbenzoate => 2-Polyprenylphenol. 2-Polyprenylphenol + CO2 <=> 4-Hydroxy-3-polyprenylbenzoate (R04985, EC 4.1.1.98). Catalysed by flavin prenyltransferase: ubiX (UNH65_04165).
- 3-[(1-Carboxyvinyl)oxy]benzoate => 6-Amino-6-deoxyfutalosine. S-Adenosyl-L-methionine + 3-[(1-Carboxyvinyl)oxy]benzoate + H2O <=> 6-Amino-6-deoxyfutalosine + L-Methionine + HCO3- (R10667, EC 2.5.1.120). Catalysed by aminodeoxyfutalosine synthase: mqnE (UNH65_17745).
- Dehypoxanthine futalosine => Cyclic dehypoxanthine futalosine. Dehypoxanthine futalosine + S-Adenosyl-L-methionine <=> Cyclic dehypoxanthine futalosine + 5'-Deoxyadenosine + L-Methionine (R08588, EC 1.21.98.1). Catalysed by cyclic dehypoxanthinyl futalosine synthase: mqnC (UNH65_30210).
